AGORA2 Enterococcus faecalis T18: Nucleotide interconversion
Organism: Enterococcus faecalis T18
70 reactions and 35 genes.

1. 2,3-Cyclic UMP 3-nucleotidohydrolase (23PDE2), EC 3.1.4.16
   2,3-cyclic UMP(1-) + H2O → 3-UMP(2-) + H+  (cytosol)
   Genes: WMY_RS15130 or WMY_RS03720

2. 2,3-Cyclic CMP 3-nucleotidohydrolase (23PDE4), EC 3.1.4.16
   2,3-Cyclic CMP + H2O → 3-cmp + H+  (cytosol)
   Genes: WMY_RS03720 or WMY_RS15130

3. 2,3-Cyclic AMP 3-nucleotidohydrolase (23PDE7), EC 3.1.4.16
   2,3-Cyclic AMP + H2O → 3-AMP(2-) + H+  (cytosol)
   Genes: WMY_RS03720 or WMY_RS15130

4. 2,3-Cyclic GMP 3-nucleotidohydrolase (23PDE9), EC 3.1.4.16
   2,3-Cyclic GMP + H2O → 3-GMP + H+  (cytosol)
   Genes: WMY_RS03720 or WMY_RS15130

5. Adenylate Kinase (ADK1), EC 2.7.4.3
   AMP + ATP ⇌ 2 ADP  (cytosol)
   Genes: 1169296.3.208_17.peg

6. adenylate kinase (Inorganic triphosphate) (ADK2), EC 2.7.4.3
   AMP + triphosphate(5-) ⇌ ADP + Diphosphate  (cytosol)
   Genes: WMY_RS04275

7. Adentylate Kinase (GTP) (ADK3), EC 2.7.4.10, 2.7.4.4
   AMP + GTP ⇌ ADP + GDP  (cytosol)
   Genes: 1169296.3.208_17.peg

8. Adenylate Cyclase (ADNCYC), EC 4.6.1.1
   ATP → 3,5-cyclic AMP(1-) + Diphosphate  (cytosol)
   Genes: WMY_RS14275 or WMY_RS14275

9. ADPribose Diphosphatase (ADPRDP), EC 3.6.1.13
   ADPribose + H2O → AMP + 2 H+ + alpha-D-Ribose 5-phosphate  (cytosol)
   Genes: WMY_RS14390

10. 3, 5-Bisphosphate Nucleotidase (BPNT), EC 3.1.3.7, 3.1.3.97
   H2O + adenosine 3,5-bismonophosphate(4-) → AMP + phosphate  (cytosol)

11. ATPcytidine 5-Phosphotransferase (CYTDK1), EC 2.7.1.213, 2.7.1.48
   ATP + Cytidine → ADP + CMP + H+  (cytosol)
   Genes: WMY_RS06610

12. cytidine kinase (GTP) (CYTDK2), EC 2.7.1.213, 2.7.1.48
   Cytidine + GTP → CMP + GDP + H+  (cytosol)
   Genes: WMY_RS06610

13. Cytidylate Kinase (CMP) (CYTK1), EC 2.7.4.14, 2.7.4.25
   ATP + CMP ⇌ ADP + CDP  (cytosol)
   Genes: WMY_RS09850

14. adenylate kinase (CTP) (ADK5)
   AMP + CTP ⇌ ADP + CDP  (cytosol)
   Genes: 1169296.3.208_17.peg

15. Nucleoside-Diphosphate Kinase (ATP:CDP) (NDPK3), EC 2.7.4.6
   ATP + CDP ⇌ ADP + CTP  (cytosol)
   Genes: WMY_RS07635

16. ribonucleoside-triphosphate reductase (CTP) (RNTR3), EC 1.17.4.2
   CTP + Reduced thioredoxin → dCTP + H2O + Oxidized thioredoxin  (cytosol)
   Genes: WMY_RS14650

17. adenylate kinase (dCTP) (ADK8)
   AMP + dCTP ⇌ ADP + dCDP  (cytosol)
   Genes: 1169296.3.208_17.peg

18. Cytidylate Kinase (dCMP) (CYTK2), EC 2.7.4.13, 2.7.4.14, 2.7.4.25
   ATP + dCMP ⇌ ADP + dCDP  (cytosol)
   Genes: WMY_RS09850

19. Nucleoside-Diphosphate Kinase (ATP:dCDP) (NDPK7), EC 2.7.4.6
   ATP + dCDP ⇌ ADP + dCTP  (cytosol)
   Genes: WMY_RS07635

20. Ribonucleoside-Diphosphate Reductase (CDP) (RNDR3), EC 1.17.4.1
   CDP + Reduced thioredoxin → dCDP + H2O + Oxidized thioredoxin  (cytosol)
   Genes: (WMY_RS09550 or WMY_RS05305) and WMY_RS05300 and WMY_RS05295

21. Deoxyuridine Kinase (ATP:Deoxyuridine) (DURIK1), EC 2.7.1.145, 2.7.1.21
   ATP + Deoxyuridine → ADP + dUMP + H+  (cytosol)
   Genes: WMY_RS13730

22. Thymidylate Synthase (TMDS), EC 2.1.1.45
   dUMP + 5,10-Methylenetetrahydrofolate → 7,8-Dihydrofolate + dTMP  (cytosol)
   Genes: 1169296.3.1307_20.peg

23. DTMP Kinase (DTMPK), EC 2.7.4.12, 2.7.4.13, 2.7.4.9
   ATP + dTMP → ADP + dTDP  (cytosol)
   Genes: WMY_RS14700

24. adenylate kinase (dTTP) (ADK10)
   AMP + dTTP ⇌ ADP + dTDP  (cytosol)
   Genes: 1169296.3.208_17.peg

25. Nucleoside-Diphosphate Kinase (ATP:dTDP) (NDPK4), EC 2.7.4.6
   ATP + dTDP ⇌ ADP + dTTP  (cytosol)
   Genes: WMY_RS07635

26. Deoxyuridine Phosphorylase (DURIPP), EC 2.4.2.1, 2.4.2.2, 2.4.2.3, 2.4.2.4
   Deoxyuridine + phosphate ⇌ 2-Deoxy-D-ribose 1-phosphate + uracil  (cytosol)
   Genes: (WMY_RS04085 or WMY_RS04090) or WMY_RS04035

27. Inosine hydrolase (INSH), EC 3.2.2.8
   H2O + Inosine → Hypoxanthine + D-ribose  (cytosol)
   Genes: WMY_RS11525

28. hypoxanthine dehydrogenase (HXAND), EC 1.17.1.4
   H2O + Hypoxanthine + NAD+ → H+ + NADH + Xanthine  (cytosol)
   Genes: WMY_RS13800 or WMY_RS13800

29. Purine-Nucleoside Phosphorylase (Xanthosine) (PUNP7), EC 2.4.2.-, 2.4.2.1
   phosphate + xanthosine ⇌ alpha-D-Ribose 1-phosphate + Xanthine  (cytosol)
   Genes: WMY_RS04090 or WMY_RS04085

30. Purine-Nucleoside Phosphorylase (Adenosine) (PUNP1), EC 2.4.2.1
   Adenosine + phosphate ⇌ Adenine + alpha-D-Ribose 1-phosphate  (cytosol)
   Genes: WMY_RS04085 or WMY_RS04090

31. adenine deaminase (ADD), EC 3.5.4.2
   Adenine + H2O + H+ → Hypoxanthine + Ammonium  (cytosol)
   Genes: WMY_RS08630

32. Nucleoside-Diphosphate Kinase (ATP:GDP) (NDPK1), EC 2.7.4.6
   ATP + GDP ⇌ ADP + GTP  (cytosol)
   Genes: WMY_RS07635

33. Nucleoside-Diphosphate Kinase (ATP:UDP) (NDPK2), EC 2.7.4.6
   ATP + UDP ⇌ ADP + UTP  (cytosol)
   Genes: 1169296.3.859_16.peg

34. CTP Synthase (NH3) (CTPS1), EC 6.3.4.2
   ATP + Ammonium + UTP → ADP + CTP + 2 H+ + phosphate  (cytosol)
   Genes: WMY_RS08265

35. UTPcytidine 5-phosphotransferase (CYTDK4), EC 2.7.1.48
   Cytidine + UTP → CMP + H+ + UDP  (cytosol)
   Genes: WMY_RS06610

36. ribonucleoside-triphosphate reductase (UTP) (RNTR4), EC 1.17.4.2
   Reduced thioredoxin + UTP → dUTP + H2O + Oxidized thioredoxin  (cytosol)
   Genes: WMY_RS14650

37. adenylate kinase (dUTP) (ADK11)
   AMP + dUTP ⇌ ADP + dUDP  (cytosol)
   Genes: 1169296.3.208_17.peg

38. Nucleoside-Diphosphate Kinase (ATP:dUDP) (NDPK6), EC 2.7.4.6
   ATP + dUDP ⇌ ADP + dUTP  (cytosol)
   Genes: WMY_RS07635

39. Uridine triphosphate:AMP phosphotransferase (UTPATPT), EC 2.7.4.10
   AMP + UTP ⇌ ADP + UDP  (cytosol)
   Genes: 1169296.3.208_17.peg

40. 5-Nucleotidase (AMP) (NTD7), EC 3.1.3.5
   AMP + H2O → Adenosine + phosphate  (cytosol)
   Genes: WMY_RS03720

41. Ribonucleoside-Diphosphate Reductase (ADP) (RNDR1), EC 1.17.4.1
   ADP + Reduced thioredoxin → dADP + H2O + Oxidized thioredoxin  (cytosol)
   Genes: WMY_RS05295 and WMY_RS05300 and (WMY_RS05305 or WMY_RS09550)

42. adenylate kinase (dATP) (ADK7)
   AMP + dATP ⇌ ADP + dADP  (cytosol)
   Genes: 1169296.3.208_17.peg

43. guanylate kinase (GMPdATP) (GK2), EC 2.7.4.8
   dATP + GMP ⇌ dADP + GDP  (cytosol)
   Genes: WMY_RS16315 or WMY_RS13920

44. Nucleoside-Diphosphate Kinase (ATP:dADP) (NDPK8), EC 2.7.4.6
   ATP + dADP ⇌ ADP + dATP  (cytosol)
   Genes: WMY_RS07635

45. ATP:AMP Phosphotransferase Ec:2.7.4.11 (r0345)
   ATP + dAMP(2-) ⇌ ADP + dADP  (cytosol)
   Genes: WMY_RS04275

46. Ribonucleoside-Diphosphate Reductase (GDP) (RNDR2), EC 1.17.4.1
   GDP + Reduced thioredoxin → dGDP + H2O + Oxidized thioredoxin  (cytosol)
   Genes: WMY_RS05295 and WMY_RS05300 and (WMY_RS09550 or WMY_RS05305)

47. adenylate kinase (dGTP) (ADK9)
   AMP + dGTP ⇌ ADP + dGDP  (cytosol)
   Genes: 1169296.3.208_17.peg

48. Deoxyguanylate Kinase (dGMP:ATP) (DGK1), EC 2.7.4.12, 2.7.4.13, 2.7.4.8
   ATP + dGMP ⇌ ADP + dGDP  (cytosol)
   Genes: WMY_RS16315 or WMY_RS13920

49. Nucleoside-Diphosphate Kinase (ATP:dGDP) (NDPK5), EC 2.7.4.6
   ATP + dGDP ⇌ ADP + dGTP  (cytosol)
   Genes: WMY_RS07635

50. Ribonucleoside-Diphosphate Reductase (UDP) (RNDR4), EC 1.17.4.1
   Reduced thioredoxin + UDP → dUDP + H2O + Oxidized thioredoxin  (cytosol)
   Genes: WMY_RS05295 and (WMY_RS09550 or WMY_RS05305) and WMY_RS05300

51. ribonucleoside-triphosphate reductase (ATP) (RNTR1), EC 1.17.4.2
   ATP + Reduced thioredoxin → dATP + H2O + Oxidized thioredoxin  (cytosol)
   Genes: WMY_RS14650

52. ribonucleoside-triphosphate reductase (GTP) (RNTR2), EC 1.17.4.2
   GTP + Reduced thioredoxin → dGTP + H2O + Oxidized thioredoxin  (cytosol)
   Genes: WMY_RS14650

53. Thymidine Kinase (ATP:Thymidine) (TMDK1), EC 2.7.1.145, 2.7.1.21
   ATP + Thymidine → ADP + dTMP + H+  (cytosol)
   Genes: WMY_RS13730

54. uridylate kinase (UMP) (URIDK1), EC 2.7.4.22
   ATP + UMP → ADP + UDP  (cytosol)
   Genes: 1169296.3.1927_15.peg

55. Adenylosuccinate Synthase (ADSS), EC 6.3.4.4
   L-aspartate + GTP + IMP → N6-(1,2-Dicarboxyethyl)-AMP + GDP + 2 H+ + phosphate  (cytosol)
   Genes: 1169296.3.55.peg

56. ITPcytidine 5-phosphotransferase (CYTDK3), EC 2.7.4.14
   Cytidine + ITP(3-) → CMP + H+ + IDP(3-)  (cytosol)
   Genes: WMY_RS09850

57. Nucleoside-Diphosphate Kinase (ATP:IDP) (NDPK9), EC 2.7.4.6
   ATP + IDP(3-) ⇌ ADP + ITP(3-)  (cytosol)
   Genes: WMY_RS07635

58. Deoxyadenosine Deaminase (DADA), EC 3.5.4.4
   2-deoxyadenosine + H2O + H+ → Deoxyinosine + Ammonium  (cytosol)
   Genes: WMY_RS04025

59. Deoxyadenosine Kinase (DADNK), EC 2.7.1.145, 2.7.1.74, 2.7.1.76
   ATP + 2-deoxyadenosine → ADP + dAMP(2-) + H+  (cytosol)
   Genes: WMY_RS05900 and WMY_RS05900

60. 5-Nucleotidase (dAMP) (NTD6), EC 3.1.3.5, 3.1.3.89
   dAMP(2-) + H2O → 2-deoxyadenosine + phosphate  (cytosol)
   Genes: WMY_RS03720

61. Guanylate Kinase (GMP:ATP) (GK1), EC 2.7.4.8
   ATP + GMP ⇌ ADP + GDP  (cytosol)
   Genes: WMY_RS16315 or WMY_RS13920

62. GMP Reductase (GMPR), EC 1.7.1.7
   GMP + 2 H+ + NADPH → IMP + NADP+ + Ammonium  (cytosol)
   Genes: 1169296.3.1956.peg

63. IMP Dehydrogenase (IMPD), EC 1.1.1.205
   H2O + IMP + NAD+ → H+ + NADH + Xanthosine 5-phosphate  (cytosol)
   Genes: 1169296.3.153_19.peg or 1169296.3.1622_19.peg

64. GMP Synthase (GMPS2), EC 6.3.5.2
   ATP + L-glutamine + H2O + Xanthosine 5-phosphate → AMP + L-glutamate + GMP + 2 H+ + Diphosphate  (cytosol)
   Genes: 1169296.3.4_17.peg

65. 5-Nucleotidase (GMP) (NTD9), EC 3.1.3.5
   GMP + H2O → Guanosine + phosphate  (cytosol)
   Genes: WMY_RS03720

66. Guanosine ribohydrolase (GNNUC), EC 3.2.2.1
   Guanosine + H2O → Guanine + D-ribose  (cytosol)
   Genes: WMY_RS11525

67. 5-Nucleotidase (XMP) (NTD10), EC 3.1.3.5
   H2O + Xanthosine 5-phosphate → phosphate + xanthosine  (cytosol)
   Genes: WMY_RS03720

68. Xanthosine hydrolase (XTSNH), EC 3.2.2.8
   H2O + xanthosine → D-ribose + Xanthine  (cytosol)
   Genes: WMY_RS11525

69. 5-Nucleotidase (dGMP) (NTD8), EC 3.1.3.5, 3.1.3.89
   dGMP + H2O → Deoxyguanosine + phosphate  (cytosol)
   Genes: WMY_RS03720

70. ATP:Deoxyguanosine 5-Phosphotransferase (r0456), EC 2.7.1.113
   ATP + Deoxyguanosine → ADP + dGMP + H+  (cytosol)
   Genes: WMY_RS05900 and WMY_RS05900